# Sulfur relay system - Salmonella enterica subsp. enterica serovar Enteritidis EC20090135
KEGG pathway sena04122
Organism: Salmonella enterica subsp. enterica serovar Enteritidis EC20090135 (Prokaryotes > Bacteria > Enterobacteria > Salmonella)
Projected from a reference pathway through KEGG orthologs, so not all of it need apply to this organism.
Class: Genetic Information Processing > Folding, sorting and degradation

[Interactions and regulation (reference wiring, genes placed by orthology)]
AU38_12785 [iscS] activates sseA.
AU38_12785 [iscS] activates AU38_17355 [tusA].
AU38_17355 [tusA] activates AU38_16730 [tusD].
AU38_16730 [tusD] activates AU38_16725 [tusC] and AU38_04900 [tusE].
AU38_04900 [tusE] activates mnmA by binding.
moaD binds AU38_04105 [moeB].
moaD activates moaE.
AU38_12785 [iscS] activates AU38_04105 [moeB].
AU38_16720 [tusB] activates AU38_16725 [tusC].
AU38_12785 [iscS] activates AU38_02075 [thiI].
AU38_02075 [thiI] binds AU38_20430 [thiF].
AU38_20425 [thiS] activates AU38_20430 [thiF].

[Genes]
AU38_12785: cysteine desulfurase IscS [K04487; EC 2.8.1.7]
sseA (AU38_12735): 3-mercaptopyruvate sulfurtransferase [K01011; EC 2.8.1.1, 2.8.1.2]
AU38_17355: tRNA 2-thiouridine(34) synthase TusA [K04085; EC 2.8.1.-]
AU38_16720: tRNA 2-thiouridine(34) synthase TusB [K07237]
AU38_16725: tRNA 2-thiouridine(34) synthase TusC [K07236]
AU38_16730: tRNA 2-thiouridine(34) synthase TusD [K07235; EC 2.8.1.-]
[EC:2.8.1.-]
AU38_04900: sulfur relay protein TusE [K11179; EC 2.8.1.-]
mnmA (AU38_09400): tRNA 2-thiouridine(34) synthase MnmA [K00566; EC 2.8.1.13]
moaE (AU38_03900): molybdenum cofactor biosynthesis protein MoaE [K03635; EC 2.8.1.12]
moaA (AU38_03880): cyclic pyranopterin phosphate synthase MoaA [K03639; EC 4.1.99.22]
moaD (AU38_03895): molybdopterin synthase sulfur carrier subunit [K03636]
AU38_04105: molybdopterin-synthase adenylyltransferase [K21029; EC 2.7.7.80]
moaC (AU38_03890): cyclic pyranopterin monophosphate synthase accessory protein [K03637; EC 4.6.1.17]
mogA (AU38_00030): molybdopterin adenylyltransferase [K03831; EC 2.7.7.75]
AU38_03885: molybdenum cofactor biosynthesis protein [K03638; EC 2.7.7.75]
AU38_02075: tRNA 4-thiouridine(8) synthase ThiI [K03151; EC 2.8.1.4]
AU38_20425: thiamine biosynthesis protein ThiS [K03154]
AU38_20430: molybdopterin biosynthesis protein MoeB [K03148; EC 2.7.7.73]
